Pyruvate metabolism in Streptococcus mutans
Subsystem of 1309.182 (emmamglass/ProbioticsAndWomensHealth), a genome-scale metabolic model of Streptococcus mutans. It holds 8 reactions and 14 genes.
The model file names no subsystems; reactions are grouped by the subsystem or pathway that their identifiers have in BiGG, VMH, KEGG or MetaCyc, so a group may be only a fragment of its pathway.
Identifiers like smu:SMU_1603 are KEGG genes, often of other species, which seem to stand in for this genome's matching genes.

- (R)-S-Lactoylglutathione <-> GSH + 2-Oxopropanal in the cytosol. (R)-S-Lactoylglutathione methylglyoxal-lyase (isomerizing) (EC 4.4.1.5), encoded by smu:SMU_1603 or smj:SMULJ23_0932 or bme:BMEI0164.
- H2O + (R)-S-Lactoylglutathione <-> D-Lactate + GSH + H+ in the cytosol. Glyoxalase Ii (EC 3.1.2.6), encoded by ccb:Clocel_2069 or erm:EYR00_07515 or smu:SMU_1323 or ypac:CEW88_01985.
- H2O + Acetylphosphate -> Phosphate + Acetate + H+ in the cytosol. Acylphosphatase (EC 3.6.1.7), encoded by smu:SMU_1725.
- L-Malate + NAD <-> NADH + CO2 + Pyruvate in the cytosol. 'malic' enzyme (EC 1.1.1.38, 1.1.1.39), encoded by cac:CA_C1589.
- CoA + Pyruvate <-> Acetyl-CoA + Formate in the cytosol. Pyruvate Formate Lyase (EC 2.3.1.54), encoded by smut:SMUGS5_02130 or smut:SMUGS5_01735.
- NTP + Pyruvate <-> NDP + Phosphoenolpyruvate + H+ in the cytosol. NTP:pyruvate O2-phosphotransferase (EC 2.7.1.40), encoded by smu:SMU_1190.
- Phosphoenolpyruvate + H2O + CO2 <-> Phosphate + Oxaloacetate + H+ in the cytosol. Phosphoenolpyruvate Carboxylase (EC 4.1.1.31), encoded by smc:SmuNN2025_1290.
- Oxaloacetate + H+ -> CO2 + Pyruvate in the cytosol. Oxaloacetate Carboxy-Lyase (Pyruvate-Forming) (EC 1.1.1.38, 1.1.1.40, 4.1.1.112), encoded by smc:SmuNN2025_1000.